# Degradation of aromatic compounds - Marinobacter sp. JH2
KEGG pathway marj01220
Organism: Marinobacter sp. JH2 (Prokaryotes > Bacteria > other Gammaproteobacteria > Marinobacter)
The steps and any description are KEGG's general ones. This genome's genes are matched to them by orthology.
Class: Pathway map

[Catechol meta-cleavage, catechol => acetyl-CoA / 4-methylcatechol => propanoyl-CoA (module M00569, complete in this genome)]
(1) Catechol => 2-Hydroxymuconate semialdehyde. Catechol + Oxygen <=> 2-Hydroxymuconate semialdehyde (R00816, EC 1.13.11.2). Catalysed by catechol 2,3-dioxygenase: xylE (MARI_05400).
(2) 2-Hydroxymuconate semialdehyde => 2-Hydroxymuconate. 2-Hydroxymuconate semialdehyde + NAD+ + H2O <=> 2-Hydroxymuconate + NADH + H+ (R02762, EC 1.2.1.85). Catalysed by aminomuconate-semialdehyde/2-hydroxymuconate-6-semialdehyde dehydrogenase: xylG (MARI_05430).
(3) 2-Hydroxymuconate <=> gamma-Oxalocrotonate (R03966, EC 5.3.2.6). Catalysed by 4-oxalocrotonate tautomerase: dmpI (MARI_05410).
(4) gamma-Oxalocrotonate => 2-Hydroxy-2,4-pentadienoate. gamma-Oxalocrotonate <=> 2-Hydroxy-2,4-pentadienoate + CO2 (R02602, EC 4.1.1.77). Catalysed by 2-oxo-3-hexenedioate decarboxylase: tesE (MARI_05470).
(5) 2-Hydroxy-2,4-pentadienoate => 4-Hydroxy-2-oxopentanoate. 2-Hydroxy-2,4-pentadienoate + H2O <=> 4-Hydroxy-2-oxopentanoate (R02601, EC 4.2.1.80). Catalysed by 2-oxopent-4-enoate/cis-2-oxohex-4-enoate hydratase: xylJ (MARI_05440).
(6) 4-Hydroxy-2-oxopentanoate => Pyruvate + Acetaldehyde. Acetaldehyde + Pyruvate <=> 4-Hydroxy-2-oxopentanoate (R00750, EC 4.1.3.39). Catalysed by 4-hydroxy-2-oxovalerate/4-hydroxy-2-oxohexanoate aldolase: bphI (MARI_05460).
(7) Acetaldehyde => Acetyl-CoA. Acetaldehyde + CoA + NAD+ <=> Acetyl-CoA + NADH + H+ (R00228, EC 1.2.1.10). Catalysed by acetaldehyde/propanal dehydrogenase: bphJ (MARI_05450).
(8) New starting compound: 4-Methylcatechol => 2-Hydroxy-5-methyl-cis,cis-muconic semialdehyde. 4-Methylcatechol + Oxygen <=> 2-Hydroxy-5-methyl-cis,cis-muconic semialdehyde (R05295, EC 1.13.11.2). Catalysed by catechol 2,3-dioxygenase: xylE.
(9) 2-Hydroxy-5-methyl-cis,cis-muconic semialdehyde => 2-Hydroxy-5-methyl-cis,cis-muconate. 2-Hydroxy-5-methyl-cis,cis-muconic semialdehyde + NAD+ + H2O <=> 2-Hydroxy-5-methyl-cis,cis-muconate + NADH + H+ (R05353, EC 1.2.1.85). Catalysed by aminomuconate-semialdehyde/2-hydroxymuconate-6-semialdehyde dehydrogenase: xylG.
(10) 2-Hydroxy-5-methyl-cis,cis-muconate <=> 2-Oxo-5-methyl-cis-muconate (R05389, EC 5.3.2.6). Catalysed by 4-oxalocrotonate tautomerase: dmpI.
(11) 2-Oxo-5-methyl-cis-muconate => 2-Hydroxy-cis-hex-2,4-dienoate. 2-Oxo-5-methyl-cis-muconate <=> 2-Hydroxy-cis-hex-2,4-dienoate + CO2 (R05374, EC 4.1.1.77). Catalysed by 2-oxo-3-hexenedioate decarboxylase: tesE.
(12) 2-Hydroxy-cis-hex-2,4-dienoate => 4-Hydroxy-2-oxohexanoic acid. 2-Hydroxy-cis-hex-2,4-dienoate + H2O <=> 4-Hydroxy-2-oxohexanoic acid (R05864, EC 4.2.1.132). Catalysed by 2-oxopent-4-enoate/cis-2-oxohex-4-enoate hydratase: xylJ.
(13) 4-Hydroxy-2-oxohexanoic acid => Pyruvate + Propanal. Propanal + Pyruvate <=> 4-Hydroxy-2-oxohexanoic acid (R05298, EC 4.1.3.43). Catalysed by 4-hydroxy-2-oxovalerate/4-hydroxy-2-oxohexanoate aldolase: bphI.
(14) Propanal => Propanoyl-CoA. Propanal + NAD+ + CoA <=> Propanoyl-CoA + NADH + H+ (R09097, EC 1.2.1.87). Catalysed by acetaldehyde/propanal dehydrogenase: bphJ.

[Benzene degradation, benzene => catechol (module M00548, complete in this genome)]
(1) Benzene => Phenol. Benzene + Oxygen + NADH + H+ <=> Phenol + NAD+ + H2O (R10042, EC 1.14.13.244). Catalysed by phenol/toluene 2-monooxygenase (NADH) P3/A3: tmoA (MARI_05360); phenol/toluene 2-monooxygenase (NADH) P1/A1: mphL (MARI_05340); phenol/toluene 2-monooxygenase (NADH) P2/A2: dmpM (MARI_05350); phenol/toluene 2-monooxygenase (NADH) P4/A4: MARI_05370; phenol/toluene 2-monooxygenase (NADH) P5/A5: dmpP (MARI_05380); phenol/toluene 2-monooxygenase (NADH) P0/A0: MARI_05330.
(2) Phenol => Catechol. Phenol + Oxygen + NADH + H+ <=> Catechol + NAD+ + H2O (R10043, EC 1.14.13.244). Catalysed by phenol/toluene 2-monooxygenase (NADH) P3/A3: tmoA; phenol/toluene 2-monooxygenase (NADH) P1/A1: mphL; phenol/toluene 2-monooxygenase (NADH) P2/A2: dmpM; phenol/toluene 2-monooxygenase (NADH) P4/A4: MARI_05370; phenol/toluene 2-monooxygenase (NADH) P5/A5: dmpP; phenol/toluene 2-monooxygenase (NADH) P0/A0: MARI_05330.

[Further reactions]
  trans-Cinnamate => cis-3-(3-Carboxyethenyl)-3,5-cyclohexadiene-1,2-diol. trans-Cinnamate + Oxygen + NADH + H+ <=> cis-3-(3-Carboxyethenyl)-3,5-cyclohexadiene-1,2-diol + NAD+ (R06783, EC 1.14.12.19). Catalysed by 3-phenylpropionate/trans-cinnamate dioxygenase ferredoxin reductase component: camA (MARI_17960).
  2,3-Dihydroxytoluene => 2-Hydroxy-6-keto-2,4-heptadienoate. 2,3-Dihydroxytoluene + Oxygen <=> 2-Hydroxy-6-keto-2,4-heptadienoate (R04089, EC 1.13.11.2). Catalysed by catechol 2,3-dioxygenase: xylE.
  Toluene => o-Cresol. Toluene + Oxygen + NADH + H+ <=> o-Cresol + NAD+ + H2O (R03560, EC 1.14.13.243). Catalysed by phenol/toluene 2-monooxygenase (NADH) P3/A3: tmoA; phenol/toluene 2-monooxygenase (NADH) P1/A1: mphL; phenol/toluene 2-monooxygenase (NADH) P2/A2: dmpM; phenol/toluene 2-monooxygenase (NADH) P4/A4: MARI_05370; phenol/toluene 2-monooxygenase (NADH) P5/A5: dmpP; phenol/toluene 2-monooxygenase (NADH) P0/A0: MARI_05330.
  o-Cresol => 2,3-Dihydroxytoluene. o-Cresol + Oxygen + NADH + H+ <=> 2,3-Dihydroxytoluene + NAD+ + H2O (R03608, EC 1.14.13.243). Catalysed by phenol/toluene 2-monooxygenase (NADH) P3/A3: tmoA; phenol/toluene 2-monooxygenase (NADH) P1/A1: mphL; phenol/toluene 2-monooxygenase (NADH) P2/A2: dmpM; phenol/toluene 2-monooxygenase (NADH) P4/A4: MARI_05370; phenol/toluene 2-monooxygenase (NADH) P5/A5: dmpP; phenol/toluene 2-monooxygenase (NADH) P0/A0: MARI_05330.
  Phenol => 4-Hydroxybenzoate. 4-Hydroxybenzoate <=> Phenol + CO2 (R01238, EC 4.1.1.61). Catalysed by flavin prenyltransferase: ubiX (MARI_20930).
  epsilon-Caprolactone => 6-Hydroxyhexanoic acid. epsilon-Caprolactone + H2O <=> 6-Hydroxyhexanoic acid (R03751, EC 3.1.1.83). Catalysed by epsilon-lactone hydrolase: MARI_19160, lipR_2 (MARI_20890).
  3-Vinylcatechol => 2-Hydroxy-6-oxoocta-2,4,7-trienoate. 3-Vinylcatechol + Oxygen <=> 2-Hydroxy-6-oxoocta-2,4,7-trienoate (R05404, EC 1.13.11.2). Catalysed by catechol 2,3-dioxygenase: xylE.
  (4R,7R)-4-Isopropenyl-7-methyl-2-oxo-oxepanone => (3R)-6-Hydroxy-3-isopropenyl-heptanoate. (4R,7R)-4-Isopropenyl-7-methyl-2-oxo-oxepanone + H2O <=> (3R)-6-Hydroxy-3-isopropenyl-heptanoate (R06390, EC 3.1.1.83). Catalysed by epsilon-lactone hydrolase: MARI_19160, lipR_2.
  Phenylpropanoate => cis-3-(Carboxy-ethyl)-3,5-cyclo-hexadiene-1,2-diol. Phenylpropanoate + Oxygen + NADH + H+ <=> cis-3-(Carboxy-ethyl)-3,5-cyclo-hexadiene-1,2-diol + NAD+ (R06782, EC 1.14.12.19). Catalysed by 3-phenylpropionate/trans-cinnamate dioxygenase ferredoxin reductase component: camA.
  1-Hydroxymethylnaphthalene => 1-Naphthaldehyde. 1-Hydroxymethylnaphthalene + NAD+ <=> 1-Naphthaldehyde + NADH + H+ (R06917, EC 1.1.1.1). Catalysed by S-(hydroxymethyl)glutathione dehydrogenase / alcohol dehydrogenase: frmA (MARI_27860).
  (2-Naphthyl)methanol => 2-Naphthaldehyde. (2-Naphthyl)methanol + NAD+ <=> 2-Naphthaldehyde + NADH + H+ (R06927, EC 1.1.1.1). Catalysed by S-(hydroxymethyl)glutathione dehydrogenase / alcohol dehydrogenase: frmA.

[Modules complete in this genome]
  Benzene degradation, benzene => catechol (M00548)
  Catechol meta-cleavage, catechol => acetyl-CoA / 4-methylcatechol => propanoyl-CoA (M00569)
